Selenocompound metabolism in Mycoplasma crocodyli (strain ATCC 51981 / MP145)
Subsystem of Path2Models BMID000000140651, a genome-scale metabolic model of Mycoplasma crocodyli (strain ATCC 51981 / MP145). It holds 3 reactions and 2 genes.
The model assigns no subsystems; reactions are grouped by the KEGG pathway of their KEGG reaction, so a group may be only a fragment of its pathway. Arrows are two-way because the pipeline did not curate directions.

1. Hydrogen selenide:NADP+ oxidoreductase, EC 1.8.1.2, 1.8.1.9
   2 H(+) + 3 H2O + 3 NADP(+) + hydrogen selenide <=> 5 H(+) + selenous acid + 3 NADPH  (intracellular)
   Genes: MCRO_0649

2. Selenomethionine:tRNAMet ligase (AMP-forming), EC 6.1.1.10
   diphosphate(3-) + AMP + Sem-tRNA(Met) <=> L-selenomethionine + ATP + tRNA(Met)  (intracellular)
   Genes: MCRO_0163

3. methaneselenol:NADP+ oxidoreductase, EC 1.8.1.9
   2 H2O + 2 NADP(+) + methylselenol <=> 2 H(+) + Methylselenic acid + 2 NADPH  (intracellular)
   Genes: MCRO_0649